Glycerophospholipid metabolism in Enterococcus faecalis B4672
Subsystem of AGORA2 Enterococcus faecalis B4672, a genome-scale metabolic model of Enterococcus faecalis B4672, version 2.01. It holds 155 reactions and 21 genes.

1. 14-methyl-hexa-decanoyl-ACP[acyl-carrier-protein] transferase, EC 2.3.1.180
   14-methyl-hexa-decanoyl-ACP + CoA <=> acyl carrier protein + fa12coa,Anteiso-C17:0 CoA Anteisoheptadecanoyl-CoA  (cytosol)
   Genes: SQO_RS17845

2. 2-methylbutanoyl-CoA[acyl-carrier-protein] transferase, EC 2.3.1.180
   2-methylbutanoyl-CoA(4-) + acyl carrier protein <=> 2-methylbutanoyl-ACP,2-methylbutyryl-ACP + CoA  (cytosol)
   Genes: SQO_RS17845

3. 12-methyl-tetra-decanoyl-ACP[acyl-carrier-protein] transferase, EC 2.3.1.180
   12-methyl-tetra-decanoyl-ACP + CoA <=> acyl carrier protein + fa4coa,Anteiso-C15:0 CoA Anteisopentadecanoyl-CoA  (cytosol)
   Genes: SQO_RS17845

4. 2-methylpropionyl-CoA[acyl-carrier-protein] transferase, EC 2.3.1.180
   acyl carrier protein + isobutyryl-CoA(4-) <=> 2-methylpropionyl-ACP,isobutyryl-ACP + CoA  (cytosol)
   Genes: SQO_RS17845

5. 14-methyl-pentadecanoyl-ACP[acyl-carrier-protein] transferase, EC 2.3.1.180
   14-methyl-pentadecanoyl-ACP + CoA <=> acyl carrier protein + fa6coa,Iso-C16:0 CoA Isohexadecanoyl-CoA  (cytosol)
   Genes: SQO_RS17845

6. 15-methyl-hexa-decanoyl-ACP[acyl-carrier-protein] transferase, EC 2.3.1.180
   15-methyl-hexa-decanoyl-ACP + CoA <=> acyl carrier protein + fa11coa, Iso-C17:0 CoA Isoheptadecanoyl-CoA  (cytosol)
   Genes: SQO_RS17845

7. 13-methyl-tetra-decanoyl-ACP[acyl-carrier-protein] transferase, EC 2.3.1.180
   13-methyl-tetra-decanoyl-ACP + CoA <=> acyl carrier protein + fa3coa,Iso-C15:0 CoA Isopentadecanoyl-CoA  (cytosol)
   Genes: SQO_RS17845

8. 12-methyl-tridecanoyl-ACP[acyl-carrier-protein] transferase, EC 2.3.1.180
   12-methyl-tridecanoyl-ACP + CoA <=> acyl carrier protein + fa1coa,Iso-C14:0 CoA Isotetradecanoyl-CoA  (cytosol)
   Genes: SQO_RS17845

9. 3-methylbutanoyl-CoA[acyl-carrier-protein] transferase, EC 2.3.1.180
   acyl carrier protein + Isovaleryl-CoA <=> 3-methylbutanoyl-ACP,isovaleryl-ACP + CoA  (cytosol)
   Genes: SQO_RS17845

10. hexadecanoyl-ACP[acyl-carrier-protein] transferase, EC 2.3.1.180
   CoA + Palmitoyl-ACP (n-C16:0ACP) <=> acyl carrier protein + Palmitoyl-CoA (n-C16:0CoA)  (cytosol)
   Genes: SQO_RS17845

11. stearyl-ACP[acyl-carrier-protein] transferase, EC 2.3.1.180
   CoA + Octadecanoyl-ACP (n-C18:0ACP) <=> acyl carrier protein + Stearoyl-CoA (n-C18:0CoA)  (cytosol)
   Genes: SQO_RS17845

12. tetradecanoyl-ACP[acyl-carrier-protein] transferase, EC 2.3.1.180
   CoA + Myristoyl-ACP (n-C14:0ACP) <=> acyl carrier protein + Tetradecanoyl-CoA (n-C14:0CoA)  (cytosol)
   Genes: SQO_RS17845

13. myristoyl-1-acylglycerol-3-phosphate O-acyltransferase, EC 2.3.1.51
   1-tetradecanoyl-sn-glycerol 3-phosphate + Tetradecanoyl-CoA (n-C14:0CoA) => CoA + 1,2-ditetradecanoyl-sn-glycerol 3-phosphate  (cytosol)
   Genes: SQO_RS16965

14. CDP-diacylglycerol synthetase (n-C14:0), EC 2.7.7.41
   CTP + H+ + 1,2-ditetradecanoyl-sn-glycerol 3-phosphate => CDP-1,2-ditetradecanoylglycerol + Diphosphate  (cytosol)
   Genes: SQO_RS16210

15. Phosphatidylglycerol synthase (n-C14:0), EC 2.7.8.5
   CDP-1,2-ditetradecanoylglycerol + Glycerol 3-phosphate => CMP + H+ + Phosphatidylglycerophosphate (ditetradecanoyl, n-C14:0)  (cytosol)
   Genes: SQO_RS19570

16. stearoyl-1-acylglycerol-3-phosphate O-acyltransferase, EC 2.3.1.51
   1-octadecanoyl-sn-glycerol 3-phosphate + Stearoyl-CoA (n-C18:0CoA) => CoA + 1,2-dioctadecanoyl-sn-glycerol 3-phosphate  (cytosol)
   Genes: SQO_RS16965

17. CDP-diacylglycerol synthetase (n-C18:0), EC 2.7.7.41
   CTP + H+ + 1,2-dioctadecanoyl-sn-glycerol 3-phosphate => CDP-1,2-dioctadecanoylglycerol + Diphosphate  (cytosol)
   Genes: SQO_RS16210

18. Phosphatidylglycerol synthase (n-C18:0), EC 2.7.8.5
   CDP-1,2-dioctadecanoylglycerol + Glycerol 3-phosphate => CMP + H+ + Phosphatidylglycerophosphate (dioctadecanoyl, n-C18:0)  (cytosol)
   Genes: SQO_RS19570

19. phosphatidylglycerol phosphate phosphatase (n-C18:0), EC 3.1.3.27
   H2O + Phosphatidylglycerophosphate (dioctadecanoyl, n-C18:0) => Phosphatidylglycerol (dioctadecanoyl, n-C18:0) + phosphate  (cytosol)

20. stearoyl-cardiolipin synthase, EC 2.7.8.-
   2 Phosphatidylglycerol (dioctadecanoyl, n-C18:0) <=> cardiolipin (tetraoctadecanoyl, n-C18:0) + Glycerol  (cytosol)
   Genes: SQO_RS12235 or SQO_RS07460

21. myristoyl-cardiolipin synthase, EC 2.7.8.-
   2 Phosphatidylglycerol (ditetradecanoyl, n-C14:0) <=> cardiolipin (tetratetradecanoyl, n-C14:0) + Glycerol  (cytosol)
   Genes: SQO_RS07460 or SQO_RS12235

22. palmitoyl-cardiolipin synthase, EC 2.7.8.-
   2 Phosphatidylglycerol (dihexadecanoyl, n-C16:0) <=> cardiolipin (tetrahexadecanoyl, n-C16:0) + Glycerol  (cytosol)
   Genes: SQO_RS12235 or SQO_RS07460

23. anteisopentadecanoyl-cardiolipin synthase, EC 2.7.8.-
   2 Phosphatidylglycerol (12-methyl-tetradecanoyl, anteiso-C15) <=> cardiolipin (12-methyl-tetradecanoyl, anteiso-C15) + Glycerol  (cytosol)
   Genes: SQO_RS07460 or SQO_RS12235

24. anteisoheptadecanoyl-cardiolipin synthase, EC 2.7.8.-
   2 Phosphatidylglycerol (14-methyl-hexadecanoyl, anteiso-C17) <=> cardiolipin (14-methyl-hexadecanoyl, anteiso-C17) + Glycerol  (cytosol)
   Genes: SQO_RS07460 or SQO_RS12235

25. isotetradecanoyl-cardiolipin synthase, EC 2.7.8.-
   2 Phosphatidylglycerol (12-methyltridecanoyl, iso-C14) <=> cardiolipin (12-methyl-tridecanoyl, iso-C14) + Glycerol  (cytosol)
   Genes: SQO_RS07460 or SQO_RS12235

26. isopentadecanoyl-cardiolipin synthase, EC 2.7.8.-
   2 Phosphatidylglycerol (13-methyltetradecanoyl, iso-C15) <=> cardiolipin (13-methyl-tetradecanoyl, iso-C15) + Glycerol  (cytosol)
   Genes: SQO_RS12235 or SQO_RS07460

27. isohexadecanoyl-cardiolipin synthase, EC 2.7.8.-
   2 Phosphatidylglycerol (14-methylpentadecanoyl, iso-C16) <=> cardiolipin (14-methyl-pentadecanoyl, iso-C16) + Glycerol  (cytosol)
   Genes: SQO_RS07460 or SQO_RS12235

28. isoheptadecanoyl-cardiolipin synthase, EC 2.7.8.-
   2 Phosphatidylglycerol (15-methyl-hexadecanoyl, iso-C17) <=> cardiolipin (15-methyl-hexadecanoyl, iso-C17) + Glycerol  (cytosol)
   Genes: SQO_RS07460 or SQO_RS12235

29. Glycerol dehydrogenase, EC 1.1.1.6
   Glycerol + NAD+ => glycerone + H+ + NADH  (cytosol)
   Genes: SQO_RS11040 or SQO_RS08690 or SQO_RS19545

30. Glycerol Kinase, EC 2.7.1.30
   ATP + Glycerol => ADP + Glycerol 3-phosphate + H+  (cytosol)
   Genes: SQO_RS13740

31. glycerol-3-phosphate acyltransferase (C12:0), EC 2.3.1.15
   Dodecanoyl-ACP (n-C12:0ACP) + Glycerol 3-phosphate => 1-acyl-sn-glycerol 3-phosphate(2-) + acyl carrier protein  (cytosol)
   Genes: SQO_RS19410 and SQO_RS12390

32. 1-tetradecanoyl-sn-glycerol 3-phosphate O-acyltransferase (n-C12:0), EC 2.3.1.51
   1-acyl-sn-glycerol 3-phosphate(2-) + Dodecanoyl-ACP (n-C12:0ACP) => acyl carrier protein + 1,2-didodecanoyl-sn-glycerol 3-phosphate  (cytosol)
   Genes: SQO_RS16965

33. CDP-diacylglycerol synthetase (n-C12:0), EC 2.7.7.41
   CTP + H+ + 1,2-didodecanoyl-sn-glycerol 3-phosphate => CDP-1,2-didodecanoylglycerol + Diphosphate  (cytosol)
   Genes: SQO_RS16210

34. Phosphatidylglycerol synthase (n-C12:0), EC 2.7.8.5
   CDP-1,2-didodecanoylglycerol + Glycerol 3-phosphate => CMP + H+ + Phosphatidylglycerophosphate (didodecanoyl, n-C12:0)  (cytosol)
   Genes: SQO_RS19570

35. Lysophospholipase L1 (2-acylglycerophosphotidate, n-C12:0), EC 3.1.1.5
   1-acyl-sn-glycerol 3-phosphate(2-) + H2O => laurate + Glycerol 3-phosphate + H+  (cytosol)
   Genes: SQO_RS04600

36. glycerol-3-phosphate acyltransferase (C14:0), EC 2.3.1.15
   Glycerol 3-phosphate + Myristoyl-ACP (n-C14:0ACP) => 1-tetradecanoyl-sn-glycerol 3-phosphate + acyl carrier protein  (cytosol)
   Genes: SQO_RS12390 and SQO_RS19410

37. 1-tetradecanoyl-sn-glycerol 3-phosphate O-acyltransferase (n-C14:0), EC 2.3.1.51
   1-tetradecanoyl-sn-glycerol 3-phosphate + Myristoyl-ACP (n-C14:0ACP) => acyl carrier protein + 1,2-ditetradecanoyl-sn-glycerol 3-phosphate  (cytosol)
   Genes: SQO_RS16965

38. Lysophospholipase L1 (2-acylglycerophosphotidate, n-C14:0), EC 3.1.1.5
   1-tetradecanoyl-sn-glycerol 3-phosphate + H2O => Glycerol 3-phosphate + H+ + tetradecanoate (n-C14:0)  (cytosol)
   Genes: SQO_RS04600

39. glycerol-3-phosphate acyltransferase (C14:1), EC 2.3.1.15
   Glycerol 3-phosphate + cis-tetradec-7-enoyl-[acyl-carrier protein] (n-C14:1) => 1-tetradec-7-enoyl-sn-glycerol 3-phosphate + acyl carrier protein  (cytosol)
   Genes: SQO_RS19410 and SQO_RS12390

40. 1-tetradec-7-enoyl-sn-glycerol 3-phosphate O-acyltransferase (n-C14:1), EC 2.3.1.51
   1-tetradec-7-enoyl-sn-glycerol 3-phosphate + cis-tetradec-7-enoyl-[acyl-carrier protein] (n-C14:1) => acyl carrier protein + 1,2-ditetradec-7-enoyl-sn-glycerol 3-phosphate  (cytosol)
   Genes: SQO_RS16965

41. CDP-diacylglycerol synthetase (n-C14:1), EC 2.7.7.41
   CTP + H+ + 1,2-ditetradec-7-enoyl-sn-glycerol 3-phosphate => CDP-1,2-ditetradec-7-enoylglycerol + Diphosphate  (cytosol)
   Genes: SQO_RS16210

42. Phosphatidylglycerol synthase (n-C14:1), EC 2.7.8.5
   CDP-1,2-ditetradec-7-enoylglycerol + Glycerol 3-phosphate => CMP + H+ + Phosphatidylglycerophosphate (ditetradec-7-enoyl, n-C14:1)  (cytosol)
   Genes: SQO_RS19570

43. Lysophospholipase L1 (2-acylglycerophosphotidate, n-C14:1), EC 3.1.1.5
   1-tetradec-7-enoyl-sn-glycerol 3-phosphate + H2O => Glycerol 3-phosphate + H+ + tetradecenoate (n-C14:1)  (cytosol)
   Genes: SQO_RS04600

44. glycerol-3-phosphate acyltransferase (C16:0), EC 2.3.1.15
   Glycerol 3-phosphate + Palmitoyl-ACP (n-C16:0ACP) => 1-hexadecanoyl-sn-glycerol 3-phosphate + acyl carrier protein  (cytosol)
   Genes: SQO_RS19410 and SQO_RS12390

45. palmitoyl-1-acylglycerol-3-phosphate O-acyltransferase, EC 2.3.1.51
   1-hexadecanoyl-sn-glycerol 3-phosphate + Palmitoyl-CoA (n-C16:0CoA) => CoA + 1,2-dihexadecanoyl-sn-glycerol 3-phosphate  (cytosol)
   Genes: SQO_RS16965

46. CDP-diacylglycerol synthetase (n-C16:0), EC 2.7.7.41
   CTP + H+ + 1,2-dihexadecanoyl-sn-glycerol 3-phosphate => CDP-1,2-dihexadecanoylglycerol + Diphosphate  (cytosol)
   Genes: SQO_RS16210

47. Phosphatidylglycerol synthase (n-C16:0), EC 2.7.8.5
   CDP-1,2-dihexadecanoylglycerol + Glycerol 3-phosphate => CMP + H+ + Phosphatidylglycerophosphate (dihexadecanoyl, n-C16:0)  (cytosol)
   Genes: SQO_RS19570

48. 1-hexadecanoyl-sn-glycerol 3-phosphate O-acyltransferase (n-C16:0), EC 2.3.1.51
   1-hexadecanoyl-sn-glycerol 3-phosphate + Palmitoyl-ACP (n-C16:0ACP) => acyl carrier protein + 1,2-dihexadecanoyl-sn-glycerol 3-phosphate  (cytosol)
   Genes: SQO_RS16965

49. Lysophospholipase L1 (2-acylglycerophosphotidate, n-C16:0), EC 3.1.1.5
   1-hexadecanoyl-sn-glycerol 3-phosphate + H2O => Glycerol 3-phosphate + H+ + Hexadecanoate (n-C16:0)  (cytosol)
   Genes: SQO_RS04600

50. glycerol-3-phosphate acyltransferase (C16:1), EC 2.3.1.15
   Glycerol 3-phosphate + cis-hexadec-9-enoyl-[acyl-carrier protein] (n-C16:1) => 1-hexadec-9-enoyl-sn-glycerol 3-phosphate + acyl carrier protein  (cytosol)
   Genes: SQO_RS12390 and SQO_RS19410

51. 1-hexadec-7-enoyl-sn-glycerol 3-phosphate O-acyltransferase (n-C16:1), EC 2.3.1.51
   1-hexadec-9-enoyl-sn-glycerol 3-phosphate + cis-hexadec-9-enoyl-[acyl-carrier protein] (n-C16:1) => acyl carrier protein + 1,2-dihexadec-9-enoyl-sn-glycerol 3-phosphate  (cytosol)
   Genes: SQO_RS16965

52. CDP-diacylglycerol synthetase (n-C16:1), EC 2.7.7.41
   CTP + H+ + 1,2-dihexadec-9-enoyl-sn-glycerol 3-phosphate => CDP-1,2-dihexadec-9-enoylglycerol + Diphosphate  (cytosol)
   Genes: SQO_RS16210

53. Phosphatidylglycerol synthase (n-C16:1), EC 2.7.8.5
   CDP-1,2-dihexadec-9-enoylglycerol + Glycerol 3-phosphate => CMP + H+ + Phosphatidylglycerophosphate (dihexadec-9-enoyl, n-C16:1)  (cytosol)
   Genes: SQO_RS19570

54. Lysophospholipase L1 (2-acylglycerophosphotidate, n-C16:1), EC 3.1.1.5
   1-hexadec-9-enoyl-sn-glycerol 3-phosphate + H2O => Glycerol 3-phosphate + H+ + Hexadecenoate (n-C16:1)  (cytosol)
   Genes: SQO_RS04600

55. glycerol-3-phosphate acyltransferase (C18:0), EC 2.3.1.15
   Glycerol 3-phosphate + Octadecanoyl-ACP (n-C18:0ACP) => 1-octadecanoyl-sn-glycerol 3-phosphate + acyl carrier protein  (cytosol)
   Genes: SQO_RS12390 and SQO_RS19410

56. 1-octadecanoyl-sn-glycerol 3-phosphate O-acyltransferase (n-C18:0), EC 2.3.1.51
   1-octadecanoyl-sn-glycerol 3-phosphate + Octadecanoyl-ACP (n-C18:0ACP) => acyl carrier protein + 1,2-dioctadecanoyl-sn-glycerol 3-phosphate  (cytosol)
   Genes: SQO_RS16965

57. Phosphatidate phosphatase (n-C18:0), EC 3.1.3.4
   H2O + 1,2-dioctadecanoyl-sn-glycerol 3-phosphate => 1,2-Diacyl-sn-glycerol (dioctadecanoyl, n-C18:0) + phosphate  (cytosol)

58. diacylglycerol kinase (n-C18:0), EC 2.7.1.107
   1,2-Diacyl-sn-glycerol (dioctadecanoyl, n-C18:0) + ATP => ADP + H+ + 1,2-dioctadecanoyl-sn-glycerol 3-phosphate  (cytosol)
   Genes: SQO_RS15810

59. Lysophospholipase L1 (2-acylglycerophosphotidate, n-C18:0), EC 3.1.1.5
   1-octadecanoyl-sn-glycerol 3-phosphate + H2O => Glycerol 3-phosphate + H+ + octadecanoate (n-C18:0)  (cytosol)
   Genes: SQO_RS04600

60. glycerol-3-phosphate acyltransferase (C18:1), EC 2.3.1.15
   Glycerol 3-phosphate + cis-octadec-11-enoyl-[acyl-carrier protein] (n-C18:1) => 1-octadec-11-enoyl-sn-glycerol 3-phosphate + acyl carrier protein  (cytosol)
   Genes: SQO_RS19410 and SQO_RS12390

61. 1-octadec-7-enoyl-sn-glycerol 3-phosphate O-acyltransferase (n-C18:1), EC 2.3.1.51
   1-octadec-11-enoyl-sn-glycerol 3-phosphate + cis-octadec-11-enoyl-[acyl-carrier protein] (n-C18:1) => acyl carrier protein + 1,2-dioctadec-11-enoyl-sn-glycerol 3-phosphate  (cytosol)
   Genes: SQO_RS16965

62. CDP-diacylglycerol synthetase (n-C18:1), EC 2.7.7.41
   CTP + H+ + 1,2-dioctadec-11-enoyl-sn-glycerol 3-phosphate => CDP-1,2-dioctadec-11-enoylglycerol + Diphosphate  (cytosol)
   Genes: SQO_RS16210

63. Phosphatidylglycerol synthase (n-C18:1), EC 2.7.8.5
   CDP-1,2-dioctadec-11-enoylglycerol + Glycerol 3-phosphate => CMP + H+ + Phosphatidylglycerophosphate (dioctadec-11-enoyl, n-C18:1)  (cytosol)
   Genes: SQO_RS19570

64. Lysophospholipase L1 (2-acylglycerophosphotidate, n-C18:1), EC 3.1.1.5
   1-octadec-11-enoyl-sn-glycerol 3-phosphate + H2O => Glycerol 3-phosphate + H+ + octadecenoate (n-C18:1)  (cytosol)
   Genes: SQO_RS04600

65. anteisopentadecanoyl-glycerol-3-phosphate O-acyltransferase, EC 2.3.1.15
   fa4coa,Anteiso-C15:0 CoA Anteisopentadecanoyl-CoA + Glycerol 3-phosphate + H+ => 1-anteisopentadecanoyl-sn-glycerol 3-phosphate (12-methyl-tetradecanoyl, anteiso-C15) + CoA  (cytosol)
   Genes: SQO_RS19410 and SQO_RS12390

66. anteisopentadecanoyl-1-acylglycerol-3-phosphate O-acyltransferase, EC 2.3.1.51
   1-anteisopentadecanoyl-sn-glycerol 3-phosphate (12-methyl-tetradecanoyl, anteiso-C15) + fa4coa,Anteiso-C15:0 CoA Anteisopentadecanoyl-CoA => CoA + H+ + 1,2-dianteisopentadecanoyl-sn-glycerol 3-phosphate (12-methyl-tetradecanoyl, anteiso-C15)  (cytosol)
   Genes: SQO_RS16965

67. anteisopentadecanoyl-phosphatidate cytidylyltransferase, EC 2.7.7.41
   CTP + H+ + 1,2-dianteisopentadecanoyl-sn-glycerol 3-phosphate (12-methyl-tetradecanoyl, anteiso-C15) => CDP-1,2-dianteisopentadecanoylglycerol (12-methyl-tetradecanoyl, anteiso-C15) + Diphosphate  (cytosol)
   Genes: SQO_RS16210

68. anteisopentadecanoyl-CDPdiacylglycerolsn-glycerol-3-phosphate 3-phosphatidyltransferase, EC 2.7.8.5
   CDP-1,2-dianteisopentadecanoylglycerol (12-methyl-tetradecanoyl, anteiso-C15) + Glycerol 3-phosphate => CMP + H+ + Phosphatidylglycerophosphate (12-methyl-tetradecanoyl, anteiso-C15)  (cytosol)
   Genes: SQO_RS19570

69. anteisoheptadecanoyl-glycerol-3-phosphate O-acyltransferase, EC 2.3.1.15
   fa12coa,Anteiso-C17:0 CoA Anteisoheptadecanoyl-CoA + Glycerol 3-phosphate => 1-anteisoheptadecanoyl-sn-glycerol 3-phosphate (14-methyl-hexadecanoyl, anteiso-C17) + CoA  (cytosol)
   Genes: SQO_RS12390 and SQO_RS19410

70. anteisoheptadecanoyl-1-acylglycerol-3-phosphate O-acyltransferase, EC 2.3.1.51
   1-anteisoheptadecanoyl-sn-glycerol 3-phosphate (14-methyl-hexadecanoyl, anteiso-C17) + fa12coa,Anteiso-C17:0 CoA Anteisoheptadecanoyl-CoA => CoA + 1,2-dianteisoheptadecanoyl-sn-glycerol 3-phosphate (14-methyl-hexadecanoyl, anteiso-C17)  (cytosol)
   Genes: SQO_RS16965

71. anteisoheptadecanoyl-phosphatidate cytidylyltransferase, EC 2.7.7.41
   CTP + H+ + 1,2-dianteisoheptadecanoyl-sn-glycerol 3-phosphate (14-methyl-hexadecanoyl, anteiso-C17) => CDP-1,2-dianteisoheptadecanoylglycerol (14-methyl-hexadecanoyl, anteiso-C17) + Diphosphate  (cytosol)
   Genes: SQO_RS16210

72. anteisoheptadecanoyl-CDPdiacylglycerolsn-glycerol-3-phosphate 3-phosphatidyltransferase, EC 2.7.8.5
   CDP-1,2-dianteisoheptadecanoylglycerol (14-methyl-hexadecanoyl, anteiso-C17) + Glycerol 3-phosphate => CMP + H+ + Phosphatidylglycerophosphate (14-methyl-hexadecanoyl, anteiso-C17)  (cytosol)
   Genes: SQO_RS19570

73. anteisoheptadecanoyl-Phosphatidylglycerophosphate phosphohydrolase, EC 3.1.3.27
   H2O + Phosphatidylglycerophosphate (14-methyl-hexadecanoyl, anteiso-C17) => Phosphatidylglycerol (14-methyl-hexadecanoyl, anteiso-C17) + phosphate  (cytosol)

74. anteisoheptadecanoyl-CDPdiacylglycerol-serine O-phosphatidyltransferase, EC 2.7.8.8
   CDP-1,2-dianteisoheptadecanoylglycerol (14-methyl-hexadecanoyl, anteiso-C17) + L-serine => CMP + H+ + Phosphatidylserine (14-methyl-hexadecanoyl, anteiso-C17)  (cytosol)

75. anteisoheptadecanoyl-phosphatidylserine decarboxylase, EC 4.1.1.65
   H+ + Phosphatidylserine (14-methyl-hexadecanoyl, anteiso-C17) => CO2 + Phosphatidylethanolamine (14-methyl-hexadecanoyl, anteiso-C17)  (cytosol)

76. anteisoheptadecanoyl-phosphatidic acid phosphatase, EC 3.1.3.4
   H2O + 1,2-dianteisoheptadecanoyl-sn-glycerol 3-phosphate (14-methyl-hexadecanoyl, anteiso-C17) => 1,2-Dianteisoheptadecanoyl-sn-glycerol + phosphate  (cytosol)

77. anteisoheptadecanoyl-UDP-glucosyltransferase (monoglucosyl)
   1,2-Dianteisoheptadecanoyl-sn-glycerol + UDPglucose <=> H+ + Monoglucosyl-1,2 dianteisoheptadecanoylglycerol + UDP  (cytosol)

78. anteisoheptadecanoyl-UDP-glucosyltransferase (diglucosyl)
   Monoglucosyl-1,2 dianteisoheptadecanoylglycerol + UDPglucose <=> Diglucosyl-1,2 dianteisoheptadecanoylglycerol + H+ + UDP  (cytosol)

79. anteisoheptadecanoyl-Diacylglycerol kinase, EC 2.7.1.107
   1,2-Dianteisoheptadecanoyl-sn-glycerol + ATP => ADP + H+ + 1,2-dianteisoheptadecanoyl-sn-glycerol 3-phosphate (14-methyl-hexadecanoyl, anteiso-C17)  (cytosol)
   Genes: SQO_RS15810

80. isotetradecanoyl-glycerol-3-phosphate O-acyltransferase, EC 2.3.1.15
   Glycerol 3-phosphate + H+ + fa1coa,Iso-C14:0 CoA Isotetradecanoyl-CoA => 1-isotetradecanoyl-sn-glycerol 3-phosphate (12-methyl-tridecanoyl, iso-C14) + CoA  (cytosol)
   Genes: SQO_RS12390 and SQO_RS19410

81. isotetradecanoyl-1-acylglycerol-3-phosphate O-acyltransferase, EC 2.3.1.51
   1-isotetradecanoyl-sn-glycerol 3-phosphate (12-methyl-tridecanoyl, iso-C14) + fa1coa,Iso-C14:0 CoA Isotetradecanoyl-CoA => CoA + H+ + 1,2-diisotetradecanoyl-sn-glycerol 3-phosphate (12-methyl-tridecanoyl, iso-C14)  (cytosol)
   Genes: SQO_RS16965

82. isotetradecanoyl-phosphatidate cytidylyltransferase, EC 2.7.7.41
   CTP + H+ + 1,2-diisotetradecanoyl-sn-glycerol 3-phosphate (12-methyl-tridecanoyl, iso-C14) => CDP-1,2-diisotetradecanoylglycerol (12-methyl-tridecanoyl, iso-C14) + Diphosphate  (cytosol)
   Genes: SQO_RS16210

83. isotetradecanoyl-CDPdiacylglycerolsn-glycerol-3-phosphate 3-phosphatidyltransferase, EC 2.7.8.5
   CDP-1,2-diisotetradecanoylglycerol (12-methyl-tridecanoyl, iso-C14) + Glycerol 3-phosphate => CMP + H+ + Phosphatidylglycerophosphate (12-methyltridecanoyl, iso-C14)  (cytosol)
   Genes: SQO_RS19570

84. isopentadecanoyl-glycerol-3-phosphate O-acyltransferase, EC 2.3.1.15
   Glycerol 3-phosphate + H+ + fa3coa,Iso-C15:0 CoA Isopentadecanoyl-CoA => 1-isopentadecanoyl-sn-glycerol 3-phosphate (13-methyl-tetradecanoyl, iso-C15) + CoA  (cytosol)
   Genes: SQO_RS19410 and SQO_RS12390

85. isopentadecanoyl-1-acylglycerol-3-phosphate O-acyltransferase, EC 2.3.1.51
   1-isopentadecanoyl-sn-glycerol 3-phosphate (13-methyl-tetradecanoyl, iso-C15) + fa3coa,Iso-C15:0 CoA Isopentadecanoyl-CoA => CoA + H+ + 1,2-diisopentadecanoyl-sn-glycerol 3-phosphate (13-methyl-tetradecanoyl, iso-C15)  (cytosol)
   Genes: SQO_RS16965

86. isopentadecanoyl-phosphatidate cytidylyltransferase, EC 2.7.7.41
   CTP + H+ + 1,2-diisopentadecanoyl-sn-glycerol 3-phosphate (13-methyl-tetradecanoyl, iso-C15) => CDP-1,2-diisopentadecanoylglycerol (13-methyl-tetradecanoyl, iso-C15) + Diphosphate  (cytosol)
   Genes: SQO_RS16210

87. isopentadecanoyl-CDPdiacylglycerolsn-glycerol-3-phosphate 3-phosphatidyltransferase, EC 2.7.8.5
   CDP-1,2-diisopentadecanoylglycerol (13-methyl-tetradecanoyl, iso-C15) + Glycerol 3-phosphate => CMP + H+ + Phosphatidylglycerophosphate (13-methyltetradecanoyl, iso-C15)  (cytosol)
   Genes: SQO_RS19570

88. isohexadecanoyl-glycerol-3-phosphate O-acyltransferase, EC 2.3.1.15
   Glycerol 3-phosphate + H+ + fa6coa,Iso-C16:0 CoA Isohexadecanoyl-CoA => 1-isohexadecanoyl-sn-glycerol 3-phosphate (14-methyl-pentadecanoyl, iso-C16) + CoA  (cytosol)
   Genes: SQO_RS12390 and SQO_RS19410

89. isohexadecanoyl-1-acylglycerol-3-phosphate O-acyltransferase, EC 2.3.1.51
   1-isohexadecanoyl-sn-glycerol 3-phosphate (14-methyl-pentadecanoyl, iso-C16) + fa6coa,Iso-C16:0 CoA Isohexadecanoyl-CoA => CoA + H+ + 1,2-diisohexadecanoyl-sn-glycerol 3-phosphate (14-methyl-pentadecanoyl, iso-C16)  (cytosol)
   Genes: SQO_RS16965

90. isohexadecanoyl-phosphatidate cytidylyltransferase, EC 2.7.7.41
   CTP + H+ + 1,2-diisohexadecanoyl-sn-glycerol 3-phosphate (14-methyl-pentadecanoyl, iso-C16) => CDP-1,2-diisohexadecanoylglycerol (14-methyl-pentadecanoyl, iso-C16) + Diphosphate  (cytosol)
   Genes: SQO_RS16210

91. isohexadecanoyl-CDPdiacylglycerolsn-glycerol-3-phosphate 3-phosphatidyltransferase, EC 2.7.8.5
   CDP-1,2-diisohexadecanoylglycerol (14-methyl-pentadecanoyl, iso-C16) + Glycerol 3-phosphate => CMP + H+ + Phosphatidylglycerophosphate (14-methylpentadecanoyl, iso-C16)  (cytosol)
   Genes: SQO_RS19570

92. isoheptadecanoyl-glycerol-3-phosphate O-acyltransferase, EC 2.3.1.15
   Glycerol 3-phosphate + fa11coa, Iso-C17:0 CoA Isoheptadecanoyl-CoA => 1-isoheptadecanoyl-sn-glycerol 3-phosphate (15-methyl-hexadecanoyl, iso-C17) + CoA  (cytosol)
   Genes: SQO_RS19410 and SQO_RS12390

93. isoheptadecanoyl-1-acylglycerol-3-phosphate O-acyltransferase, EC 2.3.1.51
   1-isoheptadecanoyl-sn-glycerol 3-phosphate (15-methyl-hexadecanoyl, iso-C17) + fa11coa, Iso-C17:0 CoA Isoheptadecanoyl-CoA => CoA + 1,2-diisoheptadecanoyl-sn-glycerol 3-phosphate (15-methyl-hexadecanoyl, iso-C17)  (cytosol)
   Genes: SQO_RS16965

94. isoheptadecanoyl-phosphatidate cytidylyltransferase, EC 2.7.7.41
   CTP + H+ + 1,2-diisoheptadecanoyl-sn-glycerol 3-phosphate (15-methyl-hexadecanoyl, iso-C17) => CDP-1,2-diisoheptadecanoylglycerol (15-methyl-hexadecanoyl, iso-C17) + Diphosphate  (cytosol)
   Genes: SQO_RS16210

95. isoheptadecanoyl-CDPdiacylglycerolsn-glycerol-3-phosphate 3-phosphatidyltransferase, EC 2.7.8.5
   CDP-1,2-diisoheptadecanoylglycerol (15-methyl-hexadecanoyl, iso-C17) + Glycerol 3-phosphate => CMP + H+ + Phosphatidylglycerophosphate (15-methyl-hexadecanoyl, iso-C17)  (cytosol)
   Genes: SQO_RS19570

96. isoheptadecanoyl-Phosphatidylglycerophosphate phosphohydrolase, EC 3.1.3.27
   H2O + Phosphatidylglycerophosphate (15-methyl-hexadecanoyl, iso-C17) => Phosphatidylglycerol (15-methyl-hexadecanoyl, iso-C17) + phosphate  (cytosol)

97. isoheptadecanoyl-CDPdiacylglycerol-serine O-phosphatidyltransferase, EC 2.7.8.8
   CDP-1,2-diisoheptadecanoylglycerol (15-methyl-hexadecanoyl, iso-C17) + L-serine => CMP + H+ + Phosphatidylserine (15-methyl-hexadecanoyl, iso-C17)  (cytosol)

98. isoheptadecanoyl-phosphatidylserine decarboxylase, EC 4.1.1.65
   H+ + Phosphatidylserine (15-methyl-hexadecanoyl, iso-C17) => CO2 + Phosphatidylethanolamine (15-methyl-hexadecanoyl, iso-C17)  (cytosol)

99. isoheptadecanoyl-phosphatidic acid phosphatase, EC 3.1.3.4
   H2O + 1,2-diisoheptadecanoyl-sn-glycerol 3-phosphate (15-methyl-hexadecanoyl, iso-C17) => 1,2-Diisoheptadecanoyl-sn-glycerol + phosphate  (cytosol)

100. isoheptadecanoyl-Diacylglycerol kinase, EC 2.7.1.107
   1,2-Diisoheptadecanoyl-sn-glycerol + ATP => ADP + H+ + 1,2-diisoheptadecanoyl-sn-glycerol 3-phosphate (15-methyl-hexadecanoyl, iso-C17)  (cytosol)
   Genes: SQO_RS15810

101. glycerol-3-phosphate cytidylyltransferase, EC 2.7.7.39
   CTP + Glycerol 3-phosphate + H+ => CDPglycerol + Diphosphate  (cytosol)
   Genes: SQO_RS10145

102. Glycerol-3-Phosphate Dehydrogenase (NAD), EC 1.1.1.94
   Glycerol 3-phosphate + NAD+ <=> Dihydroxyacetone phosphate + H+ + NADH  (cytosol)
   Genes: SQO_RS12890

103. Alkaline Phosphatase, EC 3.1.3.1
   Dihydroxyacetone phosphate + H2O => glycerone + phosphate  (cytosol)
   Genes: SQO_RS18745

104. glycerol-3-phosphate dehydrogenase (NADP), EC 1.1.1.94
   Glycerol 3-phosphate + NADP+ => Dihydroxyacetone phosphate + H+ + NADPH  (cytosol)
   Genes: SQO_RS12890

105. glycerol 3 phosphate oxidase, EC 1.1.3.21
   Glycerol 3-phosphate + O2 => Dihydroxyacetone phosphate + Hydrogen peroxide  (cytosol)
   Genes: SQO_RS13735

106. Phosphatidylserine syntase (n-C18:0), EC 2.7.8.8
   CDP-1,2-dioctadecanoylglycerol + L-serine => CMP + H+ + phosphatidylserine (dioctadecanoyl, n-C18:0)  (cytosol)

107. Phosphatidylserine decarboxylase (n-C18:0), EC 4.1.1.65
   H+ + phosphatidylserine (dioctadecanoyl, n-C18:0) => CO2 + phosphatidylethanolamine (dioctadecanoyl, n-C18:0)  (cytosol)

108. diacylglycerol kinase (n-C12:0), EC 2.7.1.107
   1,2-Diacyl-sn-glycerol (didodecanoyl, n-C12:0) + ATP => ADP + H+ + 1,2-didodecanoyl-sn-glycerol 3-phosphate  (cytosol)
   Genes: SQO_RS15810

109. diacylglycerol kinase (n-C14:0), EC 2.7.1.107
   1,2-Diacyl-sn-glycerol (ditetradecanoyl, n-C14:0) + ATP => ADP + H+ + 1,2-ditetradecanoyl-sn-glycerol 3-phosphate  (cytosol)
   Genes: SQO_RS15810

110. diacylglycerol kinase (n-C14:1), EC 2.7.1.107
   1,2-Diacyl-sn-glycerol (ditetradec-7-enoyl, n-C14:1) + ATP => ADP + H+ + 1,2-ditetradec-7-enoyl-sn-glycerol 3-phosphate  (cytosol)
   Genes: SQO_RS15810

111. diacylglycerol kinase (n-C16:0), EC 2.7.1.107
   1,2-Diacyl-sn-glycerol (dihexadecanoyl, n-C16:0) + ATP => ADP + H+ + 1,2-dihexadecanoyl-sn-glycerol 3-phosphate  (cytosol)
   Genes: SQO_RS15810

112. diacylglycerol kinase (n-C16:1), EC 2.7.1.107
   1,2-Diacyl-sn-glycerol (dihexadec-9-enoyl, n-C16:1) + ATP => ADP + H+ + 1,2-dihexadec-9-enoyl-sn-glycerol 3-phosphate  (cytosol)
   Genes: SQO_RS15810

113. diacylglycerol kinase (n-C18:1), EC 2.7.1.107
   1,2-Diacyl-sn-glycerol (dioctadec-11-enoyl, n-C18:1) + ATP => ADP + H+ + 1,2-dioctadec-11-enoyl-sn-glycerol 3-phosphate  (cytosol)
   Genes: SQO_RS15810

114. Glycerophosphodiester Phosphodiesterase (Glycerophosphocholine), EC 3.1.4.2, 3.1.4.46
   sn-Glycero-3-phosphocholine + H2O => Choline + Glycerol 3-phosphate + H+  (cytosol)
   Genes: SQO_RS13625 or SQO_RS08165 or SQO_RS14890

115. anteisopentadecanoyl-Diacylglycerol kinase, EC 2.7.1.107
   1,2-Dianteisopentadecanoyl-sn-glycerol + ATP => ADP + H+ + 1,2-dianteisopentadecanoyl-sn-glycerol 3-phosphate (12-methyl-tetradecanoyl, anteiso-C15)  (cytosol)
   Genes: SQO_RS15810

116. isohexadecanoyl-Diacylglycerol kinase, EC 2.7.1.107
   1,2-Diisohexadecanoyl-sn-glycerol + ATP => ADP + H+ + 1,2-diisohexadecanoyl-sn-glycerol 3-phosphate (14-methyl-pentadecanoyl, iso-C16)  (cytosol)
   Genes: SQO_RS15810

117. isopentadecanoyl-Diacylglycerol kinase, EC 2.7.1.107
   1,2-Diisopentadecanoyl-sn-glycerol + ATP => ADP + H+ + 1,2-diisopentadecanoyl-sn-glycerol 3-phosphate (13-methyl-tetradecanoyl, iso-C15)  (cytosol)
   Genes: SQO_RS15810

118. isotetradecanoyl-Diacylglycerol kinase, EC 2.7.1.107
   1,2-Diisotetradecanoyl-sn-glycerol + ATP => ADP + H+ + 1,2-diisotetradecanoyl-sn-glycerol 3-phosphate (12-methyl-tridecanoyl, iso-C14)  (cytosol)
   Genes: SQO_RS15810

119. Lysophospholipase L1 (2-acylglycerophosphoethanolamine, n-C12:0), EC 3.1.1.5
   1-Acyl-sn-glycero-3-phosphoethanolamine (n-C12:0) + H2O => laurate + sn-Glycero-3-phosphoethanolamine + H+  (cytosol)
   Genes: SQO_RS04600

120. Glycerophosphodiester phosphodiesterase (Glycerophosphoethanolamine), EC 3.1.4.46
   sn-Glycero-3-phosphoethanolamine + H2O => Ethanolamine + Glycerol 3-phosphate + H+  (cytosol)
   Genes: SQO_RS13625 or SQO_RS08165 or SQO_RS14890

121. Lysophospholipase L1 (2-acylglycerophosphoethanolamine, n-C14:0), EC 3.1.1.5
   1-Acyl-sn-glycero-3-phosphoethanolamine (n-C14:0) + H2O => sn-Glycero-3-phosphoethanolamine + H+ + tetradecanoate (n-C14:0)  (cytosol)
   Genes: SQO_RS04600

122. Lysophospholipase L1 (2-acylglycerophosphoethanolamine, n-C14:1), EC 3.1.1.5
   1-Acyl-sn-glycero-3-phosphoethanolamine (n-C14:1) + H2O => sn-Glycero-3-phosphoethanolamine + H+ + tetradecenoate (n-C14:1)  (cytosol)
   Genes: SQO_RS04600

123. Lysophospholipase L1 (2-acylglycerophosphoethanolamine, n-C16:0), EC 3.1.1.5
   1-Acyl-sn-glycero-3-phosphoethanolamine (n-C16:0) + H2O => sn-Glycero-3-phosphoethanolamine + H+ + Hexadecanoate (n-C16:0)  (cytosol)
   Genes: SQO_RS04600

124. Lysophospholipase L1 (2-acylglycerophosphoethanolamine, n-C16:1), EC 3.1.1.5
   1-Acyl-sn-glycero-3-phosphoethanolamine (n-C16:1) + H2O => sn-Glycero-3-phosphoethanolamine + H+ + Hexadecenoate (n-C16:1)  (cytosol)
   Genes: SQO_RS04600

125. Lysophospholipase L1 (2-acylglycerophosphoethanolamine, n-C18:0), EC 3.1.1.5
   1-Acyl-sn-glycero-3-phosphoethanolamine (n-C18:0) + H2O => sn-Glycero-3-phosphoethanolamine + H+ + octadecanoate (n-C18:0)  (cytosol)
   Genes: SQO_RS04600

126. Lysophospholipase L1 (2-acylglycerophosphoethanolamine, n-C18:1), EC 3.1.1.5
   1-Acyl-sn-glycero-3-phosphoethanolamine (n-C18:1) + H2O => sn-Glycero-3-phosphoethanolamine + H+ + octadecenoate (n-C18:1)  (cytosol)
   Genes: SQO_RS04600

127. Lysophospholipase L1 (2-acylglycerophosphoglycerol, n-C12:0), EC 3.1.1.5
   1-Acyl-sn-glycero-3-phosphoglycerol (n-C12:0) + H2O => laurate + Glycerophosphoglycerol + H+  (cytosol)
   Genes: SQO_RS04600

128. Glycerophosphodiester phosphodiesterase (Glycerophosphoglycerol), EC 3.1.4.46
   Glycerophosphoglycerol + H2O => Glycerol 3-phosphate + Glycerol + H+  (cytosol)
   Genes: SQO_RS13625 or SQO_RS14890 or SQO_RS08165

129. Lysophospholipase L1 (2-acylglycerophosphoglycerol, n-C14:0), EC 3.1.1.5
   1-Acyl-sn-glycero-3-phosphoglycerol (n-C14:0) + H2O => Glycerophosphoglycerol + H+ + tetradecanoate (n-C14:0)  (cytosol)
   Genes: SQO_RS04600

130. Lysophospholipase L1 (2-acylglycerophosphoglycerol, n-C14:1), EC 3.1.1.5
   1-Acyl-sn-glycero-3-phosphoglycerol (n-C14:1) + H2O => Glycerophosphoglycerol + H+ + tetradecenoate (n-C14:1)  (cytosol)
   Genes: SQO_RS04600

131. Lysophospholipase L1 (2-acylglycerophosphoglycerol, n-C16:0), EC 3.1.1.5
   1-Acyl-sn-glycero-3-phosphoglycerol (n-C16:0) + H2O => Glycerophosphoglycerol + H+ + Hexadecanoate (n-C16:0)  (cytosol)
   Genes: SQO_RS04600

132. Lysophospholipase L1 (2-acylglycerophosphoglycerol, n-C16:1), EC 3.1.1.5
   1-Acyl-sn-glycero-3-phosphoglycerol (n-C16:1) + H2O => Glycerophosphoglycerol + H+ + Hexadecenoate (n-C16:1)  (cytosol)
   Genes: SQO_RS04600

133. Lysophospholipase L1 (2-acylglycerophosphoglycerol, n-C18:0), EC 3.1.1.5
   1-Acyl-sn-glycero-3-phosphoglycerol (n-C18:0) + H2O => Glycerophosphoglycerol + H+ + octadecanoate (n-C18:0)  (cytosol)
   Genes: SQO_RS04600

134. Lysophospholipase L1 (2-acylglycerophosphoglycerol, n-C18:1), EC 3.1.1.5
   1-Acyl-sn-glycero-3-phosphoglycerol (n-C18:1) + H2O => Glycerophosphoglycerol + H+ + octadecenoate (n-C18:1)  (cytosol)
   Genes: SQO_RS04600

135. Lysophospholipase L2 (2-acylglycerophosphotidate, n-C12:0), EC 3.1.1.5
   2-dodecanoyl-sn-glycerol 3-phosphate + H2O => laurate + Glycerol 3-phosphate + 2 H+  (cytosol)
   Genes: SQO_RS04600

136. Lysophospholipase L2 (2-acylglycerophosphotidate, n-C14:0), EC 3.1.1.5
   2-tetradecanoyl-sn-glycerol 3-phosphate + H2O => Glycerol 3-phosphate + 2 H+ + tetradecanoate (n-C14:0)  (cytosol)
   Genes: SQO_RS04600

137. Lysophospholipase L2 (2-acylglycerophosphotidate, n-C14:1), EC 3.1.1.5
   2-tetradec-7-enoyl-sn-glycerol 3-phosphate + H2O => Glycerol 3-phosphate + 2 H+ + tetradecenoate (n-C14:1)  (cytosol)
   Genes: SQO_RS04600

138. Lysophospholipase L2 (2-acylglycerophosphotidate, n-C16:0), EC 3.1.1.5
   2-hexadecanoyl-sn-glycerol 3-phosphate + H2O => Glycerol 3-phosphate + 2 H+ + Hexadecanoate (n-C16:0)  (cytosol)
   Genes: SQO_RS04600

139. Lysophospholipase L2 (2-acylglycerophosphotidate, n-C16:1), EC 3.1.1.5
   2-hexadec-9-enoyl-sn-glycerol 3-phosphate + H2O => Glycerol 3-phosphate + 2 H+ + Hexadecenoate (n-C16:1)  (cytosol)
   Genes: SQO_RS04600

140. Lysophospholipase L2 (2-acylglycerophosphotidate, n-C18:0), EC 3.1.1.5
   2-octadecanoyl-sn-glycerol 3-phosphate + H2O => Glycerol 3-phosphate + 2 H+ + octadecanoate (n-C18:0)  (cytosol)
   Genes: SQO_RS04600

141. Lysophospholipase L2 (2-acylglycerophosphotidate, n-C18:1), EC 3.1.1.5
   2-octadec-11-enoyl-sn-glycerol 3-phosphate + H2O => Glycerol 3-phosphate + 2 H+ + octadecenoate (n-C18:1)  (cytosol)
   Genes: SQO_RS04600

142. Lysophospholipase L2 (2-acylglycerophosphoethanolamine, n-C12:0), EC 3.1.1.5
   2-Acyl-sn-glycero-3-phosphoethanolamine (n-C12:0) + H2O => laurate + sn-Glycero-3-phosphoethanolamine + H+  (cytosol)
   Genes: SQO_RS04600

143. Lysophospholipase L2 (2-acylglycerophosphoethanolamine, n-C14:0), EC 3.1.1.5
   2-Acyl-sn-glycero-3-phosphoethanolamine (n-C14:0) + H2O => sn-Glycero-3-phosphoethanolamine + H+ + tetradecanoate (n-C14:0)  (cytosol)
   Genes: SQO_RS04600

144. Lysophospholipase L2 (2-acylglycerophosphoethanolamine, n-C14:1), EC 3.1.1.5
   2-Acyl-sn-glycero-3-phosphoethanolamine (n-C14:1) + H2O => sn-Glycero-3-phosphoethanolamine + H+ + tetradecenoate (n-C14:1)  (cytosol)
   Genes: SQO_RS04600

145. Lysophospholipase L2 (2-acylglycerophosphoethanolamine, n-C16:0), EC 3.1.1.5
   2-Acyl-sn-glycero-3-phosphoethanolamine (n-C16:0) + H2O => sn-Glycero-3-phosphoethanolamine + H+ + Hexadecanoate (n-C16:0)  (cytosol)
   Genes: SQO_RS04600

146. Lysophospholipase L2 (2-acylglycerophosphoethanolamine, n-C16:1), EC 3.1.1.5
   2-Acyl-sn-glycero-3-phosphoethanolamine (n-C16:1) + H2O => sn-Glycero-3-phosphoethanolamine + H+ + Hexadecenoate (n-C16:1)  (cytosol)
   Genes: SQO_RS04600

147. Lysophospholipase L2 (2-acylglycerophosphoethanolamine, n-C18:0), EC 3.1.1.5
   2-Acyl-sn-glycero-3-phosphoethanolamine (n-C18:0) + H2O => sn-Glycero-3-phosphoethanolamine + H+ + octadecanoate (n-C18:0)  (cytosol)
   Genes: SQO_RS04600

148. Lysophospholipase L2 (2-acylglycerophosphoethanolamine, n-C18:1), EC 3.1.1.5
   2-Acyl-sn-glycero-3-phosphoethanolamine (n-C18:1) + H2O => sn-Glycero-3-phosphoethanolamine + H+ + octadecenoate (n-C18:1)  (cytosol)
   Genes: SQO_RS04600

149. Lysophospholipase L2 (2-acylglycerophosphoglycerol, n-C12:0), EC 3.1.1.5
   2-Acyl-sn-glycero-3-phosphoglycerol (n-C12:0) + H2O => laurate + Glycerophosphoglycerol + H+  (cytosol)
   Genes: SQO_RS04600

150. Lysophospholipase L2 (2-acylglycerophosphoglycerol, n-C14:0), EC 3.1.1.5
   2-Acyl-sn-glycero-3-phosphoglycerol (n-C14:0) + H2O => Glycerophosphoglycerol + H+ + tetradecanoate (n-C14:0)  (cytosol)
   Genes: SQO_RS04600

151. Lysophospholipase L2 (2-acylglycerophosphoglycerol, n-C14:1), EC 3.1.1.5
   2-Acyl-sn-glycero-3-phosphoglycerol (n-C14:1) + H2O => Glycerophosphoglycerol + H+ + tetradecenoate (n-C14:1)  (cytosol)
   Genes: SQO_RS04600

152. Lysophospholipase L2 (2-acylglycerophosphoglycerol, n-C16:0), EC 3.1.1.5
   2-Acyl-sn-glycero-3-phosphoglycerol (n-C16:0) + H2O => Glycerophosphoglycerol + H+ + Hexadecanoate (n-C16:0)  (cytosol)
   Genes: SQO_RS04600

153. Lysophospholipase L2 (2-acylglycerophosphoglycerol, n-C16:1), EC 3.1.1.5
   2-Acyl-sn-glycero-3-phosphoglycerol (n-C16:1) + H2O => Glycerophosphoglycerol + H+ + Hexadecenoate (n-C16:1)  (cytosol)
   Genes: SQO_RS04600

154. Lysophospholipase L2 (2-acylglycerophosphoglycerol, n-C18:0), EC 3.1.1.5
   2-Acyl-sn-glycero-3-phosphoglycerol (n-C18:0) + H2O => Glycerophosphoglycerol + H+ + octadecanoate (n-C18:0)  (cytosol)
   Genes: SQO_RS04600

155. Lysophospholipase L2 (2-acylglycerophosphoglycerol, n-C18:1), EC 3.1.1.5
   2-Acyl-sn-glycero-3-phosphoglycerol (n-C18:1) + H2O => Glycerophosphoglycerol + H+ + octadecenoate (n-C18:1)  (cytosol)
   Genes: SQO_RS04600

Genes: SQO_RS17845, SQO_RS16965, SQO_RS18745, SQO_RS07460, SQO_RS12235, SQO_RS15810, SQO_RS16210, SQO_RS19410, SQO_RS12390, SQO_RS10145, SQO_RS12890, SQO_RS13735, SQO_RS11040, SQO_RS08690, SQO_RS19545, SQO_RS13740, SQO_RS13625, SQO_RS08165, SQO_RS14890, SQO_RS04600, SQO_RS19570